One subsystem of Lactobacillus johnsonii strain An197 (Tjmoutinho/Lactobacillus), a genome-scale metabolic model of Lactobacillus johnsonii: 5 reactions and 2 genes.
The model file names no subsystems; reactions are grouped by the subsystem or pathway that their identifiers have in BiGG, VMH, KEGG or MetaCyc, so a group may be only a fragment of its pathway.

1. D-erythrose 4-phosphate:NAD+ oxidoreductase, EC 1.2.1.72
   H2O + NAD + D-Erythrose4-phosphate => NADH + 2 H+ + 4-Phosphoerythronate  (cytosol)
   Genes: 33959_._305_._peg_._222

2. ATP:pyridoxal 5'-phosphotransferase, EC 2.7.1.35
   ATP + Pyridoxal <=> ADP + Pyridoxal phosphate + H+  (cytosol)
   Genes: 33959_._305_._peg_._1384

3. ATP:pyridoxine 5'-phosphotransferase, EC 2.7.1.-, 2.7.1.35
   ATP + Pyridoxol <=> ADP + H+ + Pyridoxine phosphate  (cytosol)
   Genes: 33959_._305_._peg_._1384

4. ATP:pyridoxal 5'-phosphotransferase, EC 2.7.1.35
   ATP + PM <=> ADP + H+ + Pyridoxamine phosphate  (cytosol)
   Genes: 33959_._305_._peg_._1384

5. Pyridoxal 5-phosphate synthase
   L-Glutamine + Glyceraldehyde3-phosphate + D-Ribulose5-phosphate => 3 H2O + Phosphate + Pyridoxal phosphate + L-Glutamate + H+  (cytosol)

Subsystem: Vitamin B6 metabolism